One subsystem of Model Exported from COBRA Toolbox (hongzhonglu/yeast_GEM_multi_omics_analysis), a genome-scale metabolic model of Saccharomyces cerevisiae S288C: 22 reactions and 12 genes.

1. adenosylmethionine decarboxylase
   H+ + S-adenosyl-L-methionine → CO2 + S-adenosylmethioninamine  (cytoplasm)
   Genes: SPE2 [YOL052C]

2. spermidine synthase
   putrescine + S-adenosylmethioninamine → 5'-S-methyl-5'-thioadenosine + H+ + spermidine  (cytoplasm)
   Genes: SPE3 [YPR069C]

3. deoxyhypusine synthase, cytosolic/mitochondrial
   H2O + spermidine + ubiquinone-6 → 4-aminobutanal + trimethylenediamine + ubiquinol-6  (cytoplasm)
   Genes: DYS1 [YHR068W]

4. spermine synthase
   S-adenosylmethioninamine + spermidine → 5'-S-methyl-5'-thioadenosine + H+ + spermine  (cytoplasm)
   Genes: SPE4 [YLR146C]

5. poylamine oxidase
   H2O + oxygen + spermine → 3-aminopropanal + hydrogen peroxide + spermidine  (cytoplasm)
   Genes: FMS1 [YMR020W]

6. spermidine acetyltransferase
   acetyl-CoA + spermidine → CoA + H+ + N(1)-acetylspermidine  (cytoplasm)

7. polyamine oxidase
   H2O + N(1)-acetylspermidine + oxygen → 3-aminopropanal + hydrogen peroxide + N-acetylputrescine  (cytoplasm)
   Genes: FMS1 [YMR020W]

8. diamine transaminase
   acetyl-CoA + spermine → CoA + H+ + N(1)-acetylspermine  (cytoplasm)
   Genes: PAA1 [YDR071C]

9. poylamine oxidase
   H2O + N(1)-acetylspermine + oxygen → 3-aminopropanal + hydrogen peroxide + N(1)-acetylspermidine  (cytoplasm)
   Genes: FMS1 [YMR020W]

10. L-erythro-4-hydroxyglutamate:2-oxoglutarate aminotransferase
   2-oxoglutarate + erythro-4-hydroxy-L-glutamic acid → 4-hydroxy-2-oxoglutarate + L-glutamate  (cytoplasm)
   Genes: AAT2 [YLR027C]

11. glutamate 5-kinase
   ATP + L-glutamate → ADP + L-gamma-glutamyl phosphate  (cytoplasm)
   Genes: PRO1 [YDR300C]

12. glutamate-5-semialdehyde dehydrogenase
   H+ + L-gamma-glutamyl phosphate + NADPH → L-glutamic 5-semialdehyde + NADP(+) + phosphate  (cytoplasm)
   Genes: PRO2 [YOR323C]

13. L-glutamate 5-semialdehyde dehydratase
   L-glutamic 5-semialdehyde ⇌ 1-pyrroline-5-carboxylate + H+ + H2O  (cytoplasm)

14. pyrroline-5-carboxylate reductase
   1-pyrroline-5-carboxylate + 2 H+ + NADPH → L-proline + NADP(+)  (cytoplasm)
   Genes: PRO3 [YER023W]

15. L-erythro-4-hydroxyglutamate:2-oxoglutarate aminotransferase
   2-oxoglutarate + erythro-4-hydroxy-L-glutamic acid → 4-hydroxy-2-oxoglutarate + L-glutamate  (cytoplasm)
   Genes: AAT1 [YKL106W]

16. L-erythro-4-hydroxyglutamate:2-oxoglutarate aminotransferase
   2-oxoglutarate + erythro-4-hydroxy-L-glutamic acid → 4-hydroxy-2-oxoglutarate + L-glutamate  (cytoplasm)
   Genes: AAT2 [YLR027C]

17. ornithine decarboxylase
   H+ + ornithine → CO2 + putrescine  (cytoplasm)
   Genes: SPE1 [YKL184W]

18. L-1-pyrroline-3-hydroxy-5-carboxylate spontaneous conversion to L-4-hydroxyglutamate semialdehyde
   1-pyrroline-3-hydroxy-5-carboxylic acid + H+ + H2O → L-4-hydroxyglutamic semialdehyde  (cytoplasm)

19. R07420
   N-phosphocreatine → phosphate + creatinine  (cytoplasm)

20. ATP:L-arginine Nomega-phosphotransferase
   ADP + H+ + N(omega)-phospho-L-arginine ⇌ ATP + L-arginine  (cytoplasm)

21. L-hydroxyproline reductase (NADP)
   1-pyrroline-3-hydroxy-5-carboxylic acid + 2 H+ + NADPH → NADP(+) + trans-4-hydroxy-L-proline  (cytoplasm)
   Genes: PRO3 [YER023W]

22. trans-4-hydroxy-L-proline dehydrogenase
   NAD + trans-4-hydroxy-L-proline ⇌ 1-pyrroline-3-hydroxy-5-carboxylic acid + 2 H+ + NADH  (cytoplasm)
   Genes: PRO3 [YER023W]
   Note: New rxns from databases curation (PR #304)

Subsystem: Arginine and proline metabolism